A KEGG organism pathway
Organism: Francisella tularensis subsp. holarctica FSC200 (Prokaryotes > Bacteria > other Gammaproteobacteria > Francisella)
Projected from a reference pathway through KEGG orthologs, so not all of it need apply to this organism.

Reaction sequence 1
1. Phosphatidate => CDP-diacylglycerol. CTP + Phosphatidate <=> Diphosphate + CDP-diacylglycerol (R01799, EC 2.7.7.41). Catalysed by phosphatidate cytidylyltransferase: cdsA (FTS_0226).
2. CDP-diacylglycerol => Phosphatidylserine. CDP-diacylglycerol + L-Serine <=> CMP + Phosphatidylserine (R01800, EC 2.7.8.8). Catalysed by CDP-diacylglycerol---serine O-phosphatidyltransferase: pssA (FTS_0327).
3. Phosphatidylserine => Phosphatidylethanolamine. Phosphatidylserine <=> Phosphatidylethanolamine + CO2 (R02055, EC 4.1.1.65). Catalysed by phosphatidylserine decarboxylase: psd (FTS_0451).

Further reactions
sn-Glycero-3-phosphocholine => sn-Glycerol 3-phosphate + Choline. sn-Glycero-3-phosphocholine + H2O <=> Choline + sn-Glycerol 3-phosphate (R01030, EC 3.1.4.46). Catalysed by glycerophosphoryl diester phosphodiesterase: glpQ (FTS_0819), ugpQ (FTS_1476).
sn-Glycerol 3-phosphate <=> Glycerone phosphate. sn-Glycerol 3-phosphate + NAD+ <=> Glycerone phosphate + NADH + H+ (R00842, EC 1.1.1.94). Catalysed by glycerol-3-phosphate dehydrogenase (NAD(P)+): gpsA (FTS_0363).
1-Acyl-sn-glycerol 3-phosphate => Phosphatidate. Phosphatidate + CoA <=> 1-Acyl-sn-glycerol 3-phosphate + Acyl-CoA (R02241, EC 2.3.1.51). Catalysed by 1-acyl-sn-glycerol-3-phosphate acyltransferase: FTS_0078, FTS_0079.
sn-Glycerol 3-phosphate <=> Glycerone phosphate. sn-Glycerol 3-phosphate + NADP+ <=> Glycerone phosphate + NADPH + H+ (R00844, EC 1.1.1.94). Catalysed by glycerol-3-phosphate dehydrogenase (NAD(P)+): gpsA.
sn-Glycerol 3-phosphate <=> Glycerone phosphate. sn-Glycerol 3-phosphate + FAD <=> Glycerone phosphate + FADH2 (R00848, EC 1.1.5.3). Catalysed by glycerol-3-phosphate dehydrogenase: glpD (FTS_1717).
sn-Glycerol 3-phosphate => 1-Acyl-sn-glycerol 3-phosphate. Acyl phosphate + sn-Glycerol 3-phosphate <=> 1-Acyl-sn-glycerol 3-phosphate + Orthophosphate (R12241, EC 2.3.1.275). Catalysed by acyl phosphate:glycerol-3-phosphate acyltransferase: FTS_0829.
sn-Glycero-3-phosphoethanolamine => Ethanolamine + sn-Glycerol 3-phosphate. sn-Glycero-3-phosphoethanolamine + H2O <=> Ethanolamine + sn-Glycerol 3-phosphate (R01470, EC 3.1.4.46). Catalysed by glycerophosphoryl diester phosphodiesterase: glpQ, ugpQ.
CDP-diacylglycerol => Phosphatidylglycerophosphate. CDP-diacylglycerol + sn-Glycerol 3-phosphate <=> CMP + Phosphatidylglycerophosphate (R01801, EC 2.7.8.5). Catalysed by CDP-diacylglycerol---glycerol-3-phosphate 3-phosphatidyltransferase: pgsA (FTS_0228).
Phosphatidylglycerol => Cardiolipin. 2 Phosphatidylglycerol <=> Cardiolipin + Glycerol (R07390, EC 2.7.8.-). Catalysed by cardiolipin synthase A/B: cls (FTS_1179), FTS_1180.
CDP-diacylglycerol => Phosphatidylcholine. CDP-diacylglycerol + Choline <=> CMP + Phosphatidylcholine (R05794, EC 2.7.8.24). Catalysed by phosphatidylcholine synthase: pcs (FTS_0547).

Name of this pathway: Glycerophospholipid metabolism - Francisella tularensis subsp. holarctica FSC200
KEGG pathway fti00564
Class: Metabolism > Lipid metabolism

Modules complete in this genome
Phosphatidylethanolamine (PE) biosynthesis, PA => PS => PE (M00093)
